Drug metabolism in Staphylococcus aureus M0279
Subsystem of AGORA2 Staphylococcus aureus M0279, a genome-scale metabolic model of Staphylococcus aureus M0279, version 2.01. It holds 7 reactions and 5 genes.

1. 5-aminosalicylic acid acetylation (AC5ASAe)
   5-Aminosalicylic Acid (Mesalamine) [extracellular space] + Acetyl-CoA [cytosol] => N-Acetyl-5-Aminosalicylic Acid [extracellular space] + CoA [cytosol]
   Genes: 1224926.3.2198_49.peg

2. Glycerone Phosphate Phosphohydrolase (Fostamatinib) (ALKP_R788e)
   O2 [extracellular space] + R788 (Fostamatinib) [extracellular space] => CO2 [extracellular space] + H+ [cytosol] + phosphate [cytosol] + R406 [extracellular space]
   Genes: 1224926.3.2127.peg

3. Chloramphenicol Microbiota nitroreduction (CAP_NR)
   Chloramphenicol + H+ + NADPH <=> H2O + NADP+ + Nitrosochloramphenicol  (cytosol)
   Genes: 1224926.3.2021.peg or 1224926.3.2022.peg

4. Clonazepam Microbiota nitroreduction (CZP_NR)
   Clonazepam + 3 H+ + 3 NADPH <=> 7-Aminoclonazepam + 2 H2O + 3 NADP+  (cytosol)
   Genes: 1224926.3.2021.peg or 1224926.3.2022.peg

5. Cytidine Deaminase (Gemcitabine) (DFDCYTDD)
   Gemcitabine + H2O + H+ => 2,2-Difluorodeoxyuridine + Ammonium  (cytosol)
   Genes: 1224926.3.1094.peg

6. 5-aminosalicylic acid acetylation (ISNZDAe)
   Acetyl-CoA [cytosol] + Isoniazid [extracellular space] <=> N-Acetylisoniazid [extracellular space] + CoA [cytosol]
   Genes: 1224926.3.2198_49.peg

7. Nitrazepam Microbiota nitroreduction (NZP_NR)
   3 H+ + 3 NADPH + Nitrazepam, Benzalin, Neozepam <=> 7-Amino Nitrozepam + 2 H2O + 3 NADP+  (cytosol)
   Genes: 1224926.3.2021.peg or 1224926.3.2022.peg

Genes: 1224926.3.2198_49.peg, 1224926.3.2127.peg, 1224926.3.2021.peg, 1224926.3.2022.peg, 1224926.3.1094.peg